Propanoate metabolism in an organism or community that the file does not name
Subsystem of model_uvarum (saranicolesousa/S4WC), a genome-scale metabolic model of an organism or community that the file does not name. It holds 6 reactions and 1 gene.
The model file names no subsystems; reactions are grouped by the subsystem or pathway that their identifiers have in BiGG, VMH, KEGG or MetaCyc, so a group may be only a fragment of its pathway.

reaction | equation | compartment | EC | gene rule | PMID
2 HydroxybutyrateNAD oxidoreductase | 2-Hydroxybutyrate + NAD+ <-> 2-Oxobutanoate + H+ + NADH | cytosol | 1.1.1.27 | - | -
Alcohol acyltransferase (butyryl-CoA) | Butanoyl-CoA + Ethanol -> CoA + ethyl butanoate | mitochondria | 2.3.3.5 | GMM41816.1 | -
Alcohol acyltransferase (octanoyl-CoA) | Ethanol + Octanoyl-CoA (n-C8:0) -> CoA + ethyl octanoate | mitochondria | 2.3.3.5 | GMM41816.1 | -
Alcohol acyltransferase (hexanoyl-CoA) | Ethanol + Hexanoyl-CoA (n-C6:0CoA) -> CoA + ethyl hexanoate | mitochondria | 2.3.3.5 | GMM41816.1 | -
Alcohol acyltransferase (decanoyl-CoA) | Decanoyl-CoA (n-C10:0CoA) + Ethanol -> CoA + ethyl decanoate | mitochondria | 2.3.3.5 | GMM41816.1 | -
Alcohol acyltransferase (propionyl-CoA) | Ethanol + Propanoyl-CoA -> CoA + ethyl propionate | mitochondria | 2.3.3.5 | GMM41816.1 | -